One subsystem of AGORA2 Bacillus cereus BAG6O 2, a genome-scale metabolic model of Bacillus cereus BAG6O 2, version 2.01: 38 reactions and 48 genes.

1. alcophosphamide:NAD+ oxidoreductase
   Aldophosphamide + H+ + NADH ⇌ Alcophosphamide + NAD+  (cytosol)
   Genes: IEM_RS01375 or IEM_RS15575 or IEM_RS09340 or WP_002110186.1 or WP_002202905.1 or WP_002202165.1 or WP_002111021.1

2. benzene-1,4-dicarboxylate, NADH:oxygen oxidoreductase
   1,4-Benzenedicarboxylic acid + H+ + NADH + O2 → (3S,4R)-3,4-Dihydroxycyclohexa-1,5-diene-1,4-dicarboxylate + NAD+  (cytosol)
   Genes: WP_002201174.1

3. 2-carboxybenzaldehyde dehydrogenase
   H2O + NAD+ + o-Formylbenzoic acid ⇌ 2 H+ + NADH + Phthalate  (cytosol)
   Genes: IEM_RS00285 or WP_002014577.1 or WP_002109897.1 or IEM_RS06500

4. Cyclohexylamine:oxygen oxidoreductase (deaminating)
   Cyclohexylamine + H2O + O2 → Cyclohexanone + Hydrogen peroxide + Ammonium  (cytosol)
   Genes: WP_002112025.1 or IEM_RS09625

5. cyclohexane-1,2-dione acylhydrolase (decyclizing)
   6-Oxohexanoate + H+ ⇌ Cyclohexan-1,2-dione + H2O  (cytosol)
   Genes: WP_002113415.1 or IEM_RS22605

6. Acetyl-CoA:chloramphenicol O3-acetyltransferase
   Acetyl-CoA + Chloramphenicol ⇌ Chloramphenicol 3-acetate + CoA  (cytosol)
   Genes: WP_002112373.1 or IEM_RS11025

7. cis-3-Chloro-2-propene-1-ol:NAD+ oxidoreductase
   cis-3-Chloro-2-propene-1-ol + NAD+ ⇌ cis-3-Chloroallyl aldehyde + H+ + NADH  (cytosol)
   Genes: WP_002111021.1 or WP_002202905.1 or WP_002202165.1 or WP_002110186.1 or IEM_RS15575 or IEM_RS09340 or IEM_RS01375

8. Cyromazine hydrolase
   Cyclopropylmelamine + H2O + H+ ⇌ N-Cyclopropylammeline + Ammonium  (cytosol)
   Genes: IEM_RS09140

9. N-Cyclopropylammeline Hydrolase
   N-Cyclopropylammeline + H2O + H+ ⇌ N-Cyclopropylammelide + Ammonium  (cytosol)
   Genes: IEM_RS09140

10. N-Cyclopropylammelide Hydrolase
   N-Cyclopropylammelide + H2O + H+ ⇌ Cyanuric acid + Cyclopropylamine  (cytosol)
   Genes: IEM_RS09140

11. Malonyl-CoA:3,4-dichloroaniline N-malonyltransferase
   3,4-Dichloroaniline + Malonyl-CoA ⇌ N-(3,4-Dichlorophenyl)-malonamate + CoA  (cytosol)
   Genes: IEM_RS04975 or IEM_RS13080 or WP_002111033.1

12. Dichloromethane chloride-lyase (chloride-hydrolysing)
   Dichloromethane + H2O ⇌ 2 Hydrochloric Acid + formaldehyde  (cytosol)
   Genes: IEM_RS20445

13. formaldehyde:NAD+ oxidoreductase (mycothiol-formylating)
   formaldehyde + Mycothiol + NAD+ ⇌ H+ + NADH + S-Formylmycothiol  (cytosol)
   Genes: WP_002014577.1 or IEM_RS00285 or IEM_RS06500 or WP_002109897.1

14. 5,6-dihydro-5-fluorouracil amidohydrolase
   5,6-Dihydro-5-fluorouracil + H2O ⇌ alpha-Fluoro-beta-ureidopropionic acid + H+  (cytosol)
   Genes: IEM_RS01065 or IEM_RS15715 or IEM_RS04730

15. 5-deoxy-5-fluorocytidine aminohydrolase
   5-Deoxy-5-fluorocytidine + H2O + H+ ⇌ 5-Deoxy-5-fluorouridine + Ammonium  (cytosol)
   Genes: IEM_RS08400

16. ATP:5-fluorodeoxyuridine 5-phosphotransferase
   5-Fluorodeoxyuridine + ATP ⇌ 5-Fluorodeoxyuridine monophosphate + ADP  (cytosol)
   Genes: WP_002202654.1

17. 5-fluorouridine monophosphate:diphosphate phospho-alpha-D-ribosyl-transferase
   5-Fluorouracil + H+ + 5-Phospho-alpha-D-ribose 1-diphosphate ⇌ 5-Fluorouridine monophosphate + Diphosphate  (cytosol)
   Genes: IEM_RS22860 or WP_002113477.1

18. ATP:guanidinoethyyl-methyl-phosphate phosphotransferase
   ATP + Guanidinoethyl methyl phosphate ⇌ ADP + H+ + N-Phosphoguanidinoethyl methyl phosphate  (cytosol)
   Genes: IEM_RS07470

19. 2-hydroxybiphenyl-2-sulfinate sulfohydrolase
   H2O + 2-(2-Hydroxyphenyl)benzenesulfinate ⇌ 2-Hydroxybiphenyl + H+ + Sulfite  (cytosol)
   Genes: IEM_RS07575 or WP_033714020.1 or WP_002151609.1

20. Trichloroethanol:NAD+ Oxidoreductase, EC 1.1.1.1
   Chloral Hydrate + H+ + NADH → Trichloroethanol + H2O + NAD+  (cytosol)
   Genes: IEM_RS15575 or IEM_RS01375 or IEM_RS09340 or WP_002111021.1 or WP_002202905.1 or WP_002202165.1 or WP_002110186.1
   KEGG R07105

21. 4-Hydroxymethylsalicylaldehyde: NAD+ Oxidoreductase
   2-Hydroxy-4-hydroxymethyl-benzaldehyde + H2O + NAD+ ⇌ 4-Hydroxymethylsalicylate + 2 H+ + NADH  (cytosol)
   Genes: IEM_RS00285 or WP_002014577.1 or WP_002109897.1 or IEM_RS06500

22. 1-Hydroxy-2-naphthaldehyde: NAD+ Oxidoreductase
   1-Hydroxy-2-naphthaldehyde + H2O + NAD+ ⇌ 1-Hydroxy-2-naphthoate + 2 H+ + NADH  (cytosol)
   Genes: IEM_RS00285 or WP_002014577.1 or WP_002109897.1 or IEM_RS06500

23. 4-hydroxy-5-phenyltetrahydro-1,3-oxazin-2-one:NAD+ oxidoreductase
   4-Hydroxy-5-phenyltetrahydro-1,3-oxazin-2-one + NAD+ ⇌ 5-Phenyl-1,3-oxazinane-2,4-dione + H+ + NADH  (cytosol)
   Genes: IEM_RS15575 or IEM_RS09340 or IEM_RS01375 or WP_002110186.1 or WP_002202905.1 or WP_002202165.1 or WP_002111021.1

24. Isopenicillin N epimerase?è
   Isopenicillin N ⇌ Penicillin N  (cytosol)
   Genes: WP_002114768.1 or WP_002110325.1

25. ATP:5-methyldeoxycytidine-5-phosphate phosphotransferase
   ATP + Deoxy-5-methylcytidylate ⇌ 5-Methyldeoxycytidine diphosphate + ADP  (cytosol)
   Genes: WP_002111372.1 or WP_002202463.1

26. 3-Methylsalicylaldehyde: NAD+ Oxidoreductase
   H2O + 2-Hydroxy-3-methylbenzaldehyde + NAD+ ⇌ 3-Methylsalicylate + 2 H+ + NADH  (cytosol)
   Genes: WP_002014577.1 or IEM_RS00285 or IEM_RS06500 or WP_002109897.1

27. 6-mercaptopurin:oxygen oxidoreductase
   Thiopurine + 2 H2O + 2 O2 → 6-Thiourate + 2 Hydrogen peroxide  (cytosol)
   Genes: WP_002111126.1

28. 1-Naphthaldehyde: NAD+ Oxidoreductase
   1-Naphthaldehyde + H2O + NAD+ ⇌ alpha-Naphthoic acid + 2 H+ + NADH  (cytosol)
   Genes: IEM_RS00285 or WP_002014577.1 or WP_002109897.1 or IEM_RS06500

29. 2-Naphthaldehyde: NAD+ Oxidoreductase
   2-Naphthaldehyde + H2O + NAD+ ⇌ beta-Naphthoic acid + 2 H+ + NADH  (cytosol)
   Genes: WP_002014577.1 or IEM_RS00285 or IEM_RS06500 or WP_002109897.1

30. Penicillin hydrolase
   H2O + Penicillin ⇌ H+ + Penicilloic acid  (cytosol)
   Genes: IEM_RS04730 or IEM_RS01065 or IEM_RS15715

31. Penicillin G Hydrolase
   H2O + Penicillin G → Benzylpenicilloic acid + H+  (cytosol)
   Genes: IEM_RS01065 or IEM_RS15715 or IEM_RS04730

32. Paraoxon Hydrolase
   H2O + Paraoxon ⇌ 4-nitrophenolate + Diethylphosphoric acid + H+  (cytosol)
   Genes: WP_002202700.1 or IEM_RS19860

33. Parathion Hydrolase
   H2O + Parathion ⇌ 4-nitrophenolate + Diethylthiophosphoric acid + H+  (cytosol)
   Genes: WP_002202700.1 or IEM_RS19860

34. 2-phenyl-1,3-propanediol monocarbamate:NAD+ oxidoreductase
   2-Phenyl-1,3-propanediol monocarbamate + NAD+ ⇌ 3-Carbamoyl-2-phenylpropionaldehyde + H+ + NADH  (cytosol)
   Genes: IEM_RS09340 or IEM_RS15575 or IEM_RS01375 or WP_002111021.1 or WP_002202905.1 or WP_002202165.1 or WP_002110186.1

35. ATP:streptomycin 6-phosphotransferase
   ATP + Streptomycin ⇌ ADP + Streptomycin 6-phosphate  (cytosol)
   Genes: IEM_RS14770 or IEM_RS14775

36. trans-3-Chloro-2-propene-1-ol:NAD+ oxidoreductase
   NAD+ + trans-3-Chloro-2-propene-1-ol ⇌ H+ + NADH + trans-3-Chloroallyl aldehyde  (cytosol)
   Genes: WP_002202905.1 or WP_002110186.1 or WP_002202165.1 or WP_002111021.1 or IEM_RS09340 or IEM_RS15575 or IEM_RS01375

37. 6-thioinosine 5-monophosphate:NAD+ oxidoreductase
   6-Thioinosine 5-monophosphate + H2O + NAD+ ⇌ 6-Thioxanthine 5-monophosphate + H+ + NADH  (cytosol)
   Genes: WP_002107266.1

38. ATP:viomycin O-phosphotransferase
   ATP + Viomycin ⇌ ADP + H+ + O-Phosphoviomycin  (cytosol)
   Genes: IEM_RS08990 or WP_002010051.1 or WP_002111887.1 or WP_002114097.1

Genes: IEM_RS01375, IEM_RS15575, IEM_RS09340, WP_002110186.1, WP_002202905.1, WP_002202165.1, WP_002111021.1, WP_002201174.1, IEM_RS00285, WP_002014577.1, WP_002109897.1, IEM_RS06500, WP_002112025.1, IEM_RS09625, WP_002113415.1, IEM_RS22605, WP_002112373.1, IEM_RS11025, IEM_RS09140, IEM_RS04975, IEM_RS13080, WP_002111033.1, IEM_RS20445, IEM_RS01065, IEM_RS15715, IEM_RS04730, IEM_RS08400, WP_002202654.1, IEM_RS22860, WP_002113477.1, IEM_RS07470, IEM_RS07575, WP_033714020.1, WP_002151609.1, WP_002114768.1, WP_002110325.1, WP_002111372.1, WP_002202463.1, WP_002111126.1, WP_002202700.1, IEM_RS19860, IEM_RS14770, IEM_RS14775, WP_002107266.1, IEM_RS08990, WP_002010051.1, WP_002111887.1, WP_002114097.1

Subsystem: Xenobiotics metabolism